One subsystem of B_longum_subsp_infantis (behzadk/ParaGEM), a genome-scale metabolic model of an organism or community that the file does not name: 20 reactions and 23 genes.
The model file names no subsystems; reactions are grouped by the subsystem or pathway that their identifiers have in BiGG, VMH, KEGG or MetaCyc, so a group may be only a fragment of its pathway.

- L-Aspartate + GTP + IMP → N6-(1,2-Dicarboxyethyl)-AMP + GDP + 2 H+ + Phosphate in the cytosol. Adenylosuccinate synthase (EC 6.3.4.4), encoded by BAJ67719_1.
- N6-(1,2-Dicarboxyethyl)-AMP ⇌ AMP + Fumarate in the cytosol. Adenylsuccinate lyase (EC 4.3.2.2), encoded by BAJ68286_1.
- (S)-2-[5-Amino-1-(5-phospho-D-ribosyl)imidazole-4-carboxamido]succinate ⇌ 5-Amino-1-(5-Phospho-D-ribosyl)imidazole-4-carboxamide + Fumarate in the cytosol. Adenylosuccinate lyase (EC 4.3.2.2), encoded by BAJ68286_1.
- 10-Formyltetrahydrofolate + 5-Amino-1-(5-Phospho-D-ribosyl)imidazole-4-carboxamide ⇌ 5-Formamido-1-(5-phospho-D-ribosyl)imidazole-4-carboxamide + 5,6,7,8-Tetrahydrofolate in the cytosol. Phosphoribosylaminoimidazolecarboxamide formyltransferase (EC 2.1.2.3), encoded by BAJ68779_1.
- H2O + IMP ⇌ 5-Formamido-1-(5-phospho-D-ribosyl)imidazole-4-carboxamide in the cytosol. IMP cyclohydrolase (EC 3.5.4.10), encoded by BAJ68779_1.
- L-Aspartate + Carbamoyl phosphate → N-Carbamoyl-L-aspartate + H+ + Phosphate in the cytosol. Aspartate carbamoyltransferase (EC 2.1.3.2), encoded by BAJ69079_1 and BAJ69080_1.
- (S)-Dihydroorotate + H2O ⇌ N-Carbamoyl-L-aspartate + H+ in the cytosol. Dihydroorotase (EC 3.5.2.3), encoded by BAJ69078_1.
- ATP + L-Glutamine + H2O + UTP → ADP + CTP + L-Glutamate + 2 H+ + Phosphate in the cytosol. CTP synthase (glutamine) (EC 6.3.4.2), encoded by BAJ69232_1.
- (S)-Dihydroorotate + Menaquinone 8 → Menaquinol 8 + Orotate in the cytosol. Dihydroorotic acid (menaquinone-8), encoded by BAJ69719_1 or (BAJ69075_1 and BAJ69076_1).
- Orotidine 5'-phosphate + Diphosphate ⇌ Orotate + 5-Phospho-alpha-D-ribose 1-diphosphate in the cytosol. Orotate phosphoribosyltransferase (EC 2.4.2.10), encoded by BAJ69074_1.
- L-Glutamine + H2O + 5-Phospho-alpha-D-ribose 1-diphosphate → L-Glutamate + Diphosphate + 5-Phospho-beta-D-ribosylamine in the cytosol. Glutamine phosphoribosyldiphosphate amidotransferase (EC 2.4.2.14), encoded by BAJ68435_1 or BAJ69608_1.
- ATP + Glycine + 5-Phospho-beta-D-ribosylamine ⇌ ADP + N1-(5-Phospho-D-ribosyl)glycinamide + H+ + Phosphate in the cytosol. Phosphoribosylglycinamide synthase (EC 6.3.4.13), encoded by BAJ69610_1.
- ATP + Formate + N1-(5-Phospho-D-ribosyl)glycinamide → ADP + N2-Formyl-N1-(5-phospho-D-ribosyl)glycinamide + H+ + Phosphate in the cytosol. GAR transformylase-T (EC 2.1.2.-), encoded by BAJ69588_1.
- ATP + N2-Formyl-N1-(5-phospho-D-ribosyl)glycinamide + L-Glutamine + H2O → ADP + 2-(Formamido)-N1-(5-phospho-D-ribosyl)acetamidine + L-Glutamate + H+ + Phosphate in the cytosol. Phosphoribosylformylglycinamidine synthase (EC 6.3.5.3), encoded by BAJ69591_1.
- (S)-Dihydroorotate + O2 → Hydrogen peroxide + Orotate in the cytosol. Dihydoorotic acid dehydrogenase  irreversible (EC 1.3.99.11), encoded by BAJ69719_1 or BAJ69975_1 or (BAJ69075_1 and BAJ69076_1).
- H2O + IMP + NAD+ → H+ + NADH + Xanthosine 5'-phosphate in the cytosol. IMP dehydrogenase (EC 1.1.1.205), encoded by BAJ68664_1.
- ATP + Ammonium + Xanthosine 5'-phosphate → AMP + GMP + 2 H+ + Diphosphate in the cytosol. GMP synthase (EC 6.3.5.2), encoded by BAJ67995_1.
- ATP + L-Glutamine + H2O + Xanthosine 5'-phosphate → AMP + L-Glutamate + GMP + 2 H+ + Diphosphate in the cytosol. GMP synthase (EC 6.3.5.2), encoded by BAJ67995_1 or BAJ69364_1.
- H+ + Orotidine 5'-phosphate → CO2 + UMP in the cytosol. Orotidine-5'-phosphate decarboxylase (EC 4.1.1.23), encoded by BAJ68343_1 or BAJ69077_1.
- 5-amino-1-(5-phospho-D-ribosyl)imidazole-4-carboxylate + L-Aspartate + ATP → (S)-2-[5-Amino-1-(5-phospho-D-ribosyl)imidazole-4-carboxamido]succinate + ADP + H+ + Phosphate in the cytosol. Phosphoribosylaminoimidazolesuccinocarboxamide synthase (EC 6.3.2.6), encoded by BAJ69590_1.

Subsystem: Purine and Pyrimidine Biosynthesis